Model Exported from COBRA Toolbox (emilpaulitz/PCM): Glutathione metabolism
Organism: an organism or community that the file does not name
10 reactions and 7 genes.

- NADPH + H+, proton + Glutathione disulfide + 0.28052 prot_G00823 -> NADP+ + 2 Glutathione in the chloroplast. glutathione:NADP+ oxidoreductase (EC 1.8.1.7), encoded by ATN13_3G50210.
- Hydrogen peroxide + 2 Glutathione + 0.0106857 prot_Q9SZ54 -> 2 H2O, water + Glutathione disulfide in the chloroplast. glutathione:hydrogen-peroxide oxidoreductase (EC 1.11.1.9), encoded by At4g31870. Imported from aragem model, gpr from Uniprot
- H2O, water + Glutathione + 0.447201 prot_standard -> Glutamate + Cys-Gly in the chloroplast. glutathione gamma-glutamylaminopeptidase (EC 3.4.19.13), no gene assigned. Evidence and GPR from Uniprot or BRENDA
- Adenosine 5-triphosphate + Glutamate + Cysteine + 2.0498 prot_G01038 -> Adenosine 5-diphosphate + Orthophosphate + gamma-L-Glutamyl-L-cysteine in the chloroplast. L-glutamate:L-cysteine gamma-ligase (ADP-forming) (EC 6.3.2.2), encoded by ATN13_4G30100.
- Adenosine 5-triphosphate + Glycine + gamma-L-Glutamyl-L-cysteine + 1.06773 prot_P46416 -> Adenosine 5-diphosphate + Orthophosphate + Glutathione + 2 H+, proton in the chloroplast. gamma-L-glutamyl-L-cysteine:glycine ligase (ADP-forming) (EC 6.3.2.3), encoded by At5g27380. Imported from aragem model, gpr from Uniprot
- 2 Glutathione + Dehydroascorbate + 7.93404e-05 prot_Q8LE52 -> Ascorbate + Glutathione disulfide in the chloroplast. glutathione:dehydroascorbate oxidoreductase (EC 1.8.5.1), encoded by At5g16710. Imported from aragem model, gpr from Uniprot
- H2O, water + Cys-Gly + 0.143914 prot_Q8RX72 -> Glycine + Cysteine in the chloroplast. L-cysteinylglycine dipeptidase (EC 3.4.11.1, 3.4.11.2, 3.4.11.23, 3.4.13.-), encoded by At4g30910. Imported from aragem model, gpr from Uniprot
- H2O, water + Cys-Gly + 0.143954 prot_Q944P7 -> Glycine + Cysteine in the chloroplast. L-cysteinylglycine dipeptidase (EC 3.4.11.1, 3.4.11.2, 3.4.11.23, 3.4.13.-), encoded by At4g30920. Imported from aragem model, gpr from Uniprot
- NADP+ + Isocitrate + 0.447201 prot_standard -> NADPH + alpha-Ketoglutarate, 2-Oxoglutarate + CO2, carbon dioxide in the chloroplast. Isocitrate:NADP+ oxidoreductase (decarboxylating) (EC 1.1.1.42), no gene assigned.
- NADPH + alpha-Ketoglutarate, 2-Oxoglutarate + CO2, carbon dioxide + 0.447201 prot_standard -> NADP+ + Isocitrate in the chloroplast. Isocitrate:NADP+ oxidoreductase (decarboxylating) (reversible) (EC 1.1.1.42), no gene assigned.